C_acetobutylicum (DriesClose/Validation-PaRMMoSaHN): UMP biosynthesis III
Organism: an organism or community that the file does not name
8 reactions and 7 genes.

reaction | equation | compartment | EC | gene rule | PMID
rxn00414_c0: hydrogen-carbonate:L-glutamine amido-ligase (ADP-forming, carbamate-phosphorylating) | H2O + 2 ATP + L-Glutamine + H2CO3 -> Phosphate + 2 H+ + 2 ADP + L-Glutamate + Carbamoylphosphate | cytosol | 6.3.5.5, 2.7.2.9 | BCPNCO_13450 and BCPNCO_13455 | -
rxn01018_c0: Carbamoyl-phosphate:L-aspartate carbamoyltransferase | Carbamoylphosphate + L-Aspartate <-> Phosphate + H+ + N-Carbamoyl-L-aspartate | cytosol | 2.1.3.2 | BCPNCO_13505 | -
rxn01465_c0: (S)-Dihydroorotate amidohydrolase | H2O + S-Dihydroorotate <-> H+ + N-Carbamoyl-L-aspartate | cytosol | 3.5.2.3 | BCPNCO_02835 | -
rxn01361_c0: (S)-dihydroorotate:NAD+ oxidoreductase | NAD + S-Dihydroorotate -> H+ + NADH + Orotate | cytosol | 1.3.1.14 | BCPNCO_13485 | -
rxn01362_c0: Orotidine-5'-phosphate:diphosphate phospho-alpha-D-ribosyl-transferase | PRPP + Orotate -> PPi + H+ + Orotidylic acid | cytosol | 2.4.2.10 | BCPNCO_00175 | -
rxn00710_c0: orotidine-5'-phosphate carboxy-lyase (UMP-forming) | H+ + Orotidylic acid -> CO2 + UMP | cytosol | 4.1.1.23 | BCPNCO_13495 | -
rxn07456_c0: rxn07456 | NH3 + 2 ATP + H2CO3 -> Phosphate + 2 H+ + 2 ADP + Carbamoylphosphate | cytosol | 6.3.5.5, 2.7.2.9 | BCPNCO_13450 and BCPNCO_13455 | -
rxn11759_c0: 5-fluorouridine monophosphate:diphosphate phospho-alpha-D-ribosyl-transferase | PRPP + 5-FU -> PPi + 5-Fluorouridine monophosphate | cytosol | 2.4.2.10 | BCPNCO_00175 | -

Genes: BCPNCO_13450, BCPNCO_13455, BCPNCO_13495, BCPNCO_13505, BCPNCO_13485, BCPNCO_00175, BCPNCO_02835